# D-Amino acid metabolism - Haemophilus influenzae CGSHiCZ412602
KEGG pathway hia00470
Organism: Haemophilus influenzae CGSHiCZ412602 (Prokaryotes > Bacteria > other Gammaproteobacteria > Haemophilus)
Derived from the reference map by orthology, which does not show that the pathway is active here.
Class: Metabolism > Metabolism of other amino acids

Reactions:
- L-Alanine <=> D-Alanine (R00401, EC 5.1.1.1). Catalysed by alanine racemase: H733_1165.
- D-Alanine => D-Alanyl-D-alanine. ATP + 2 D-Alanine <=> ADP + Orthophosphate + D-Alanyl-D-alanine (R01150, EC 6.3.2.4). Catalysed by D-alanine-D-alanine ligase: H733_1316.
- L-Aspartate <=> D-Aspartate (R00491, EC 5.1.1.13). Catalysed by aspartate racemase: H733_0086.
- D-Glutamate => UDP-N-acetylmuramoyl-L-alanyl-D-glutamate. ATP + UDP-N-acetylmuramoyl-L-alanine + D-Glutamate <=> ADP + Orthophosphate + UDP-N-acetylmuramoyl-L-alanyl-D-glutamate (R02783, EC 6.3.2.9). Catalysed by UDP-N-acetylmuramoylalanine--D-glutamate ligase: H733_1320.
- L-Glutamate <=> D-Glutamate (R00260, EC 5.1.1.3). Catalysed by glutamate racemase: H733_0741.
- LL-2,6-Diaminoheptanedioate <=> meso-2,6-Diaminoheptanedioate (R02735, EC 5.1.1.7). Catalysed by diaminopimelate epimerase: H733_1704.
- meso-2,6-Diaminoheptanedioate => L-Lysine. meso-2,6-Diaminoheptanedioate <=> L-Lysine + CO2 (R00451, EC 4.1.1.20). Catalysed by diaminopimelate decarboxylase: H733_1729.
